One subsystem of blankName (QuantitativeBiology/ai-hackathon-humangem), a genome-scale metabolic model of Homo sapiens: 76 reactions and 71 genes.

- ADP + CTP ⇌ ATP + CDP in the mitochondria. ATP:CDP phosphotransferase (EC 2.7.4.6), encoded by NME3 or NME4 or NME7 or NME6 or NME1 or NME2. PMID 132087.
- ADP + dCTP ⇌ ATP + dCDP in the cytosol. ATP:dCDP phosphotransferase (EC 2.7.4.6), encoded by NME3 or NME4 or NME7 or NME6 or NME1 or NME2. PMID 11768308, 2546816, 2832402.
- ADP + dCDP ⇌ ATP + dCMP in the cytosol. ATP:dCMP phosphotransferase (EC 2.7.4.14), encoded by CMPK1. PMID 10462544, 11912132.
- dCMP + H2O → deoxycytidine + Pi in the cytosol. 2'-deoxycytidine 5'-monophosphate phosphohydrolase (EC 3.1.3.5), encoded by ACP3 or NT5C2 or NT5C1A or NT5C3A or NT5C or NT5E or NT5C3B or RBAK or NT5C1B or NT5M. PMID 11690631, 17405878, 6284244, 7999131.
- ATP + deoxycytidine → ADP + dCMP + H+ in the cytosol. ATP:deoxycitidine 5'-phosphotransferase (EC 2.7.1.74), encoded by DCK. PMID 12036920, 1657002, 213049, 8399394, 9342341, 9593124.
- deoxycytidine + H2O → deoxyuridine + NH3 in the cytosol. deoxycytidine aminohydrolase (EC 3.5.4.14), encoded by AICDA or CDA.
- deoxyuridine + dGTP → dGDP + dUMP + H+ in the cytosol. MAR06623 (EC 2.7.1.21), encoded by TK1. PMID 11812127.
- dUMP + H2O → deoxyuridine + Pi in the cytosol. 2'-deoxyuridine 5'-monophosphate phosphohydrolase (EC 3.1.3.-), encoded by NT5C or NT5M.
- 5,10-methylene-THF + dUMP ⇌ dihydrofolate + dTMP in the cytosol. 5,10-Methylenetetrahydrofolate:dUMP C-methyltransferase (EC 2.1.1.45), encoded by TYMS. PMID 15375535, 15992031, 34155, 3567221, 8621617.
- dTMP + H2O → Pi + thymidine in the cytosol. thymidylate 5'-phosphohydrolase (EC 3.1.3.5, 3.1.3.35), encoded by ACP3 or NT5C2 or NT5C1A or NT5C3A or NT5C or NT5E or NT5C3B or RBAK or NT5C1B or NT5M. PMID 14235544, 15262124, 15990964.
- 2-deoxy-D-ribose-1-phosphate + thymine ⇌ Pi + thymidine in the cytosol. thymidine:phosphate deoxy-alpha-D-ribosyltransferase (EC 2.4.2.1, 2.4.2.4), encoded by TYMP. PMID 15262124, 15990964.
- ADP + dTDP ⇌ ATP + dTMP in the cytosol. ATP:dTMP phosphotransferase (EC 2.7.4.12, 2.7.4.9), encoded by DTYMK. PMID 8845311.
- ATP + dUDP → ADP + dUTP in the mitochondria. ATP:dUDP phosphotransferase (EC 2.7.4.6), encoded by NME3 or NME4 or NME7 or NME6 or NME1 or NME2. PMID 132087.
- dUTP + H2O → dUMP + H+ + PPi in the mitochondria. dUTP nucleotidohydrolase (EC 3.6.1.23, 3.6.1.19), encoded by ITPA or DUT. PMID 8631816.
- dUTP + H2O + oxidized thioredoxin ⇌ thioredoxin + UTP in the mitochondria. 2'-deoxyuridine 5'-triphosphate:oxydized-thioredoxin 2'-oxidoreductase (EC 1.17.4.1), encoded by (RRM2B and TXN2 and RRM1 and RRM2) or (RRM2B and TXN and RRM1 and RRM2). PMID 6997299, 8483833.
- dADP + dTTP ⇌ dATP + dTDP in the mitochondria. MAR06615 (EC 2.7.4.6), encoded by NME3 or NME4 or NME7 or NME6 or NME1 or NME2. PMID 3026468.
- dADP + dTDP ⇌ dATP + dTMP in the mitochondria. MAR06612 (EC 2.7.4.9), encoded by DTYMK. PMID 8024690.
- dTMP + H2O → Pi + thymidine in the mitochondria. thymidylate 5'-phosphohydrolase (EC 3.1.3.5, 3.1.3.35), encoded by ACP3 or NT5C2 or NT5C1A or NT5C3A or NT5C or NT5E or NT5C3B or RBAK or NT5C1B or NT5M. PMID 14235544, 15262124, 15990964.
- ATP + dTMP → ADP + dTDP in the mitochondria. DTMP Kinase in Mitochondria, encoded by DTYMK. PMID 17403938.
- dADP + dTTP ⇌ dATP + dTDP in the nucleus. MAR06616 (EC 2.7.4.6), encoded by NME3 or NME4 or NME7 or NME6 or NME1 or NME2. PMID 3026468.
- dADP + dTDP ⇌ dATP + dTMP in the nucleus. MAR06613 (EC 2.7.4.9), encoded by DTYMK. PMID 8024690.
- 2-methyl-3-oxopropanoate + alanine ⇌ D-3-amino-isobutanoate + pyruvate in the mitochondria. (R)-3-Amino-2-methylpropanoate:pyruvate aminotransferase (EC 2.6.1.40), encoded by AGXT2. PMID 5773299.
- H+ + NADPH + oxidized thioredoxin → NADP+ + thioredoxin in the cytosol. NADPH:oxidized-thioredoxin oxidoreductase (EC 1.8.1.9), encoded by TXNRD3 or TXNRD1. PMID 10462449, 11060283, 15110392.
- ADP + UDP ⇌ ATP + UMP in the cytosol. ATP:UMP phosphotransferase (EC 2.7.4.14, 2.7.4.4), encoded by CMPK1. PMID 10462544, 11912132, 132087, 7581800, 8867780.
- H2O + UMP → Pi + uridine in the cytosol. uridine 5'-monophosphate phosphohydrolase (EC 3.1.3.5), encoded by NT5C2 or NT5C1A or NT5C3A or NT5C or NT5E or NT5C3B or NT5C1B or NT5M.
- ITP + uridine → H+ + IDP + UMP in the cytosol. MAR03969 (EC 2.7.1.48), encoded by UCK1 or UCK2.
- Pi + uridine ⇌ ribose-1-phosphate + uracil in the cytosol. uridine:phosphate alpha-D-ribosyltransferase (EC 2.4.2.3), encoded by UPP2 or UPP1. PMID 8339277.
- PRPP + uracil → PPi + UMP in the cytosol. UMP:diphosphate phospho-alpha-D-ribosyltransferase (EC 2.4.2.9), encoded by UPRT.
- 5,6-Dihydrouracil + NADP+ ⇌ H+ + NADPH + uracil in the cytosol. 5,6-Dihydrouracil:NADP+ oxidoreductase (EC 1.3.1.2), encoded by DPYD. PMID 15450176, 8429016.
- H2O + pseudouridine-5-phosphate ⇌ ribose-5-phosphate + uracil in the cytosol. uracil hydro-lyase (adding D-ribose 5-phosphate (EC 4.2.1.70), encoded by RPUSD4.
- ATP + uridine → ADP + H+ + UMP in the cytosol. ATP:uridine 5'-phosphotransferase (EC 2.7.1.48), encoded by UCK1 or UCK2 or UCKL1. PMID 11306702, 9923963.
- dUTP + uridine → dUDP + H+ + UMP in the cytosol. MAR05352 (EC 2.7.1.48), encoded by UCK1 or UCK2 or UCKL1. PMID 11306702, 11494055, 64250, 9923963.
- ADP + dUTP ⇌ ATP + dUDP in the cytosol. ATP:dUDP phosphotransferase (EC 2.7.4.6), encoded by NME3 or NME4 or NME7 or NME6 or NME1 or NME2. PMID 132087.
- 2 ATP + glutamine + H2O + HCO3- → 2 ADP + carbamoyl-phosphate + glutamate + 2 H+ + Pi in the cytosol. HCO3-:L-glutamine amido-ligase (ADP-forming, carbamate-phosphorylating) (EC 6.3.5.5), encoded by CAD. PMID 2472341, 29209, 8089153.
- H+ + N-carbamoyl-L-aspartate + Pi ⇌ aspartate + carbamoyl-phosphate in the cytosol. carbamoyl-phosphate:L-aspartate carbamoyltransferase (EC 2.1.3.2), encoded by CAD. PMID 13319326, 29209.
- H2O + UDP → H+ + Pi + UMP in the endoplasmic reticulum. UDP phosphohydrolase (EC 3.6.1.5, 3.6.1.6), encoded by ENTPD2 or ENTPD1 or ENTPD3 or CANT1 or ENTPD5 or ENTPD8 or ENTPD4 or ENTPD6. PMID 10858452.
- H2O + UDP → H+ + Pi + UMP in the extracellular. UDP phosphohydrolase (EC 3.6.1.5, 3.6.1.6), encoded by ENTPD2 or ENTPD1 or ENTPD3 or CANT1 or ENTPD5 or ENTPD8 or ENTPD4 or ENTPD6. PMID 10858452.
- H2O + UDP-glucose → glucose-1-phosphate + 2 H+ + UMP in the cytosol. UDP-glucose glucophosphohydrolase (EC 3.6.1.8, 3.6.1.9, 3.6.1.45), encoded by ENPP3 or NUDT14 or ENPP1. PMID 11579996, 11946484, 12429023, 12846830, 1315502, 2822037, 2848456, 3001038, 4403504, 7532398, 7860751, 8001561.
- CMP + H2O → cytidine + Pi in the cytosol. cytidine-5'-monophosphate phosphohydrolase (EC 3.1.3.5), encoded by ACP3 or NT5C2 or NT5C1A or NT5C3A or NT5C or NT5E or NT5C3B or RBAK or NT5C1B or NT5M. PMID 7479738.
- cytidine + GTP → CMP + GDP + H+ in the cytosol. GTP:cytidine 5'-phosphotransferase (EC 2.7.1.-), encoded by FAM20B or FN3KRP or NOL9 or FN3K or FGGY.
- cytidine + H2O → NH3 + uridine in the cytosol. Cytidine aminohydrolase (EC 3.5.4.5), encoded by AICDA or CDA or APOBEC4. PMID 17066440, 17560270, 17640070, 17672864, 18306229.
- cytidine + dUTP → CMP + dUDP + H+ in the cytosol. MAR04676 (EC 2.7.1.48), encoded by UCK1 or UCK2 or UCKL1. PMID 11306702, 9923963.
- CMP + H2O → cytidine + Pi in the extracellular. cytidine-5'-monophosphate phosphohydrolase (EC 3.1.3.5), encoded by ACP3 or NT5C2 or NT5C1A or NT5C3A or NT5C or NT5E or NT5C3B or RBAK or NT5C1B or NT5M. PMID 7479738.
- CTP + H2O → CDP + H+ + Pi in the extracellular. CTP phosphohydrolase (EC 3.6.1.5), encoded by ENTPD1 or ENTPD3 or ENTPD8. PMID 15652174, 16752921, 17095758.
- CDP + H2O → CMP + H+ + Pi in the extracellular. CDP phosphohydrolase (EC 3.6.1.5), encoded by ENTPD1 or ENTPD3 or ENTPD8. PMID 15652174, 16752921, 17095758.
- H+ + PEP + UDP → pyruvate + UTP in the cytosol. UTP:pyruvate 2-O-phosphotransferase (EC 2.7.1.40), encoded by PKM or PKLR. PMID 1009117, 7154942.
- dTDP + H+ + PEP ⇌ dTTP + pyruvate in the cytosol. MAR06627 (EC 2.7.1.40), encoded by PKM or PKLR. PMID 8967971, 10585400.
- dADP + dTTP ⇌ dATP + dTDP in the cytosol. MAR06614 (EC 2.7.4.6), encoded by NME3 or NME4 or NME7 or NME6 or NME1 or NME2. PMID 3026468.
- ADP + dTTP ⇌ ATP + dTDP in the cytosol. ATP:dTDP phosphotransferase (EC 2.7.4.6), encoded by NME3 or NME4 or NME7 or NME6 or NME1 or NME2. PMID 132087.
- ADP + UTP ⇌ ATP + UDP in the cytosol. ATP:UDP phosphotransferase (EC 2.7.4.6), encoded by NME3 or NME4 or NME7 or NME6 or NME1 or NME2. PMID 132087.
- ATP + NH3 + UTP → ADP + CTP + H+ + Pi in the cytosol. UTP:ammonia ligase (ADP-forming) (EC 6.3.4.2), encoded by CTPS2 or CTPS1. PMID 10064135, 7695960, 8365402, 932036.
- ADP + CTP ⇌ ATP + CDP in the cytosol. ATP:CDP phosphotransferase (EC 2.7.4.6), encoded by NME3 or NME4 or NME7 or NME6 or NME1 or NME2. PMID 132087.
- ATP + glutamine + H2O + UTP → ADP + CTP + glutamate + 2 H+ + Pi in the cytosol. UTP:L-glutamine amido-ligase (ADP-forming) (EC 6.3.4.2), encoded by CTPS2 or CTPS1. PMID 16820675, 932036.
- H2O + UTP → H+ + PPi + UMP in the extracellular. uridine triphosphate pyrophosphohydrolase (EC 3.6.1.19), encoded by ITPA. PMID 15652174, 16752921, 17095758.
- 5,6-Dihydrouracil + H2O → 3-ureidopropionate + H+ in the cytosol. 5,6-Dihydrouracil amidohydrolase (EC 3.5.2.2), encoded by DPYSL2 or DPYS. PMID 2827580.
- H+ + NADH + thymine → dihydrothymine + NAD+ in the cytosol. 5,6-dihydrothymine:NAD+ oxidoreductase (EC 1.3.1.2), encoded by DPYD. PMID 1260500, 8615641.
- dihydrothymine + H2O → 3-ureidoisobutyrate + H+ in the cytosol. (R)-5,6-dihydrothymine amidohydrolase (EC 3.5.2.2), encoded by DPYS. PMID 17065093.
- 3-ureidoisobutyrate + H+ + H2O → CO2 + D-3-amino-isobutanoate + NH3 in the cytosol. (R)-3-ureidoisobutyrate amidohydrolase (EC 3.5.1.6), encoded by UPB1. PMID 10542323, 3678231, 11508704, 5773299.
- H+ + NADH + thymine → dihydrothymine + NAD+ in the mitochondria. 5,6-dihydrothymine:NAD+ oxidoreductase (EC 1.3.1.2), encoded by DPYD. PMID 1260500, 8615641.
- H+ + NADPH + thymine → dihydrothymine + NADP+ in the cytosol. 5,6-Dihydrothymine:NADP+ oxidoreductase (EC 1.3.1.2), encoded by DPYD. PMID 15450176.
- (S)-dihydroorotate + H2O ⇌ H+ + N-carbamoyl-L-aspartate in the cytosol. (S)-dihydroorotate amidohydrolase (EC 3.5.2.3), encoded by CAD. PMID 2903106, 4831620.
- (S)-dihydroorotate + FMN ⇌ orotate + FMNH2 in the cytosol. (S)-dihydroorotate:NAD+ oxidoreductase (EC 1.3.5.2, 1.3.1.14), encoded by DHODH. PMID 184741, 199900, 216313, 2540819, 3733756, 6186531, 7196415, 8925840, 9179295.
- orotate + PRPP → orotidine-5-phosphate + PPi in the cytosol. Orotidine-5'-phosphate:diphosphate phospho-alpha-D-ribosyl-transferase (EC 2.4.2.10), encoded by UMPS. PMID 6338005.
- H+ + orotidine-5-phosphate → CO2 + UMP in the cytosol. orotidine-5'-phosphate carboxy-lyase (UMP-forming) (EC 4.1.1.23), encoded by UMPS. PMID 856170, 8631878, 9042911.
- dCTP + H2O → dUTP + NH3 in the cytosol. dCTP aminohydrolase (EC 3.5.4.13), no gene assigned.
- dUTP + H2O → dUMP + H+ + PPi in the cytosol. DUTP Diphosphatase, no gene assigned.
- dADP + H2O + mitooxidized thioredoxin → ADP + mitothioredoxin in the mitochondria. 2'-deoxyadenosine 5'-diphosphate:oxidized-thioredoxin 2'-oxidoreductase (EC 1.17.4.1), encoded by (RRM2B and TXN2 and RRM1 and RRM2) or (RRM2B and TXN and RRM1 and RRM2). PMID 5553404, 5671058.
- H+ + mitooxidized thioredoxin + NADPH → mitothioredoxin + NADP+ in the mitochondria. NADPH:oxidized-thioredoxin oxidoreductase (EC 1.8.1.9), encoded by TXNRD2 or TXNRD3 or TXNRD1. PMID 5553404, 5671058.
- thioredoxin + UTP → dUTP + H2O + oxidized thioredoxin in the nucleus. 2'-deoxyuridine 5'-triphosphate:oxydized-thioredoxin 2'-oxidoreductase (EC 1.17.4.1), encoded by (RRM2B and TXN2 and RRM1 and RRM2) or (RRM2B and TXN and RRM1 and RRM2). PMID 6997299, 8483833.
- deoxyuridine + dGTP → dGDP + dUMP + H+ in the mitochondria. MAR06624 (EC 2.7.1.21), encoded by TK2. PMID 11812127.
- dGDP + H2O + mitooxidized thioredoxin → GDP + mitothioredoxin in the mitochondria. 2'-deoxyguanosine 5'-diphosphate:oxidized-thioredoxin 2'-oxidoreductase (EC 1.17.4.1), encoded by (RRM2B and TXN2 and RRM1 and RRM2) or (RRM2B and TXN and RRM1 and RRM2). PMID 5553404, 5671058.
- 2-deoxy-D-ribose-1-phosphate + H2O → deoxyribose + Pi in the cytosol. MAR08072, no gene assigned.
- cytosine + H2O → NH3 + uracil in the cytosol. Cytosine aminohydrolase, no gene assigned.
- H2O + dGTP → H+ + PPi + dGMP in the extracellular. 2-Deoxyguanosine 5-Triphosphate Pyrophosphohydrolase (EC 3.6.1.19), encoded by ITPA. PMID 15652174, 16752921, 17095758.
- H2O + dTTP ⇌ H+ + Pi + dTDP in the extracellular. DTTP Nucleotidohydrolase (EC 3.6.1.39), encoded by ENTPD1 or ENTPD3 or ENTPD8. PMID 1320895, 6097526, 6297538.
- H2O + dTDP ⇌ H+ + Pi + dTMP in the extracellular. DTDP Diphosphohydrolase (EC 3.6.1.5), encoded by ENTPD1 or ENTPD3 or ENTPD8. PMID 15652174, 16752921, 17095758.

Genes: NME3, NME4, NME7, NME6, NME1, NME2, AGXT2, TXNRD3, TXNRD1, UCK1, UCK2, NT5C2, NT5C1A, NT5C3A, NT5C, NT5E, NT5C3B, NT5C1B, NT5M, CMPK1, CTPS2, CTPS1, CAD, UMPS, ACP3, RBAK, ENTPD2, ENTPD1, ENTPD3, CANT1, ENTPD5, ENTPD8, ENTPD4, ENTPD6, ENPP3, NUDT14, ENPP1, FAM20B, FN3KRP, NOL9, FN3K, FGGY, PKM, PKLR, ITPA, UPRT, DPYD, DPYSL2, DPYS, TYMP, DCK, AICDA, CDA, UPP2, UPP1, APOBEC4, DHODH, DTYMK, DUT, TYMS, UCKL1, UPB1, RRM2B, TXN2, RRM1, RRM2, TXN, TXNRD2, TK1, TK2, RPUSD4

Subsystem: Pyrimidine metabolism